A KEGG organism pathway
Organism: Shewanella eurypsychrophilus (Prokaryotes > Bacteria > other Gammaproteobacteria > Shewanella) (part 4 of 8)
Genes are placed on KEGG's reference pathway by orthology. The organism may not use every step.

Reaction sequence 49
1. 3-Methyl-2-oxobutanoic acid + Acetyl-CoA <=> alpha-Isopropylmalate. alpha-Isopropylmalate + CoA <=> Acetyl-CoA + 3-Methyl-2-oxobutanoic acid + H2O (R01213, EC 2.3.3.13). Catalysed by 2-isopropylmalate synthase: leuA (FM038_001715).
2. alpha-Isopropylmalate => (2R,3S)-3-Isopropylmalate. alpha-Isopropylmalate <=> 2-Isopropylmaleate + H2O (R03968, EC 4.2.1.33). Catalysed by 3-isopropylmalate/(R)-2-methylmalate dehydratase large subunit: leuC (FM038_001725); 3-isopropylmalate/(R)-2-methylmalate dehydratase small subunit: leuD (FM038_001730). Then: (2R,3S)-3-Isopropylmalate <=> 2-Isopropylmaleate + H2O (R04001, EC 4.2.1.33). Catalysed by 3-isopropylmalate/(R)-2-methylmalate dehydratase large subunit: leuC; 3-isopropylmalate/(R)-2-methylmalate dehydratase small subunit: leuD.
3. (2R,3S)-3-Isopropylmalate <=> 4-Methyl-2-oxopentanoate. (2R,3S)-3-Isopropylmalate + NAD+ <=> (2S)-2-Isopropyl-3-oxosuccinate + NADH + H+ (R04426, EC 1.1.1.85). Catalysed by 3-isopropylmalate dehydrogenase: leuB (FM038_001720). Then: 4-Methyl-2-oxopentanoate + CO2 <=> (2S)-2-Isopropyl-3-oxosuccinate (R01652). Non-enzymatic.

Reaction sequence 50
1. Pyruvate + Thiamin diphosphate => 2-(alpha-Hydroxyethyl)thiamine diphosphate. Pyruvate + Thiamin diphosphate <=> 2-(alpha-Hydroxyethyl)thiamine diphosphate + CO2 (R00014, EC 1.2.4.1, 2.2.1.6). Catalysed by pyruvate dehydrogenase E1 component: aceE (FM038_001955); acetolactate synthase I/II/III large subunit: ilvG, FM038_009905, FM038_019225; acetolactate synthase I/III small subunit: ilvN; acetolactate synthase II small subunit: ilvM.
2. 2-(alpha-Hydroxyethyl)thiamine diphosphate + Enzyme N6-(lipoyl)lysine <=> [Dihydrolipoyllysine-residue acetyltransferase] S-acetyldihydrolipoyllysine + Thiamin diphosphate (R03270, EC 1.2.4.1). Catalysed by pyruvate dehydrogenase E1 component: aceE.
3. [Dihydrolipoyllysine-residue acetyltransferase] S-acetyldihydrolipoyllysine => Acetyl-CoA + Enzyme N6-(dihydrolipoyl)lysine. Acetyl-CoA + Enzyme N6-(dihydrolipoyl)lysine <=> CoA + [Dihydrolipoyllysine-residue acetyltransferase] S-acetyldihydrolipoyllysine (R02569, EC 2.3.1.12). Catalysed by pyruvate dehydrogenase E2 component (dihydrolipoyllysine-residue acetyltransferase): aceF (FM038_001960).
* Alternative to steps 1-3: Pyruvate <=> Acetyl-CoA. Pyruvate + CoA + NAD+ <=> Acetyl-CoA + CO2 + NADH + H+ (R00209, EC 1.2.1.104). Catalysed by pyruvate dehydrogenase E1 component: aceE; dihydrolipoyl dehydrogenase: lpdA; pyruvate dehydrogenase E2 component (dihydrolipoyllysine-residue acetyltransferase): aceF. Alternatively: 2 Reduced ferredoxin + Acetyl-CoA + CO2 + 2 H+ <=> 2 Oxidized ferredoxin + Pyruvate + CoA (R01196, EC 1.2.7.1). Catalysed by pyruvate-ferredoxin/flavodoxin oxidoreductase: nifJ (FM038_011335). Alternatively: Pyruvate + CoA + Oxidized flavodoxin <=> Acetyl-CoA + CO2 + Reduced flavodoxin (R10866, EC 1.2.8.1). Catalysed by pyruvate-ferredoxin/flavodoxin oxidoreductase: nifJ.
4. Enzyme N6-(dihydrolipoyl)lysine <=> Enzyme N6-(lipoyl)lysine. Reaction R07618 (lpdA), as in step 6 of reaction sequence 3.

Reaction sequence 51
1. D-Glucose 1-phosphate <=> dTDP-glucose. dTTP + D-Glucose 1-phosphate <=> Diphosphate + dTDP-glucose (R02328, EC 2.7.7.24). Catalysed by glucose-1-phosphate thymidylyltransferase: rfbA (FM038_015480).
2. dTDP-glucose <=> dTDP-4-oxo-6-deoxy-D-glucose. dTDP-glucose <=> dTDP-4-oxo-6-deoxy-D-glucose + H2O (R06513, EC 4.2.1.46). Catalysed by dTDP-glucose 4,6-dehydratase: rfbB (FM038_015475).
3. dTDP-4-oxo-6-deoxy-D-glucose <=> dTDP-4-dehydro-beta-L-rhamnose (R06514, EC 5.1.3.13). Catalysed by dTDP-4-dehydrorhamnose 3,5-epimerase: rfbC (FM038_000575).
4. dTDP-4-dehydro-beta-L-rhamnose <=> dTDP-L-rhamnose. dTDP-L-rhamnose + NADP+ <=> dTDP-4-dehydro-beta-L-rhamnose + NADPH + H+ (R02777, EC 1.1.1.133). Catalysed by dTDP-4-dehydrorhamnose reductase: rfbD (FM038_000570), FM038_002870.

Reaction sequence 52 (genes listed for only part of it)
1. D-Glucose 1-phosphate <=> UDP-glucose. UTP + D-Glucose 1-phosphate <=> Diphosphate + UDP-glucose (R00289, EC 2.7.7.9). Catalysed by UTP--glucose-1-phosphate uridylyltransferase: galU (FM038_015255), galU (FM038_015485).
2. UDP-glucose <=> Amylose. Reaction R00292. No gene is listed for this step.
3. From the substrate of step 1: D-Glucose 1-phosphate <=> ADP-glucose. ATP + D-Glucose 1-phosphate <=> Diphosphate + ADP-glucose (R00948, EC 2.7.7.27). Catalysed by glucose-1-phosphate adenylyltransferase: glgC (FM038_006575).
4. ADP-glucose <=> Amylose. ADP-glucose + Amylose <=> ADP + Amylose (R02421, EC 2.4.1.21). Catalysed by starch synthase: FM038_006580.
5. Amylose <=> Starch (R02110, EC 2.4.1.18). Catalysed by 1,4-alpha-glucan branching enzyme: glgB (FM038_006560).

Reaction sequence 53
1. Octanoyl-[acp] <=> [Lipoyl-carrier protein E2]-N6-octanoyl-L-lysine. Octanoyl-[acp] + Lipoyl-carrier protein E2 <=> [Lipoyl-carrier protein E2]-N6-octanoyl-L-lysine + Acyl-carrier protein (R12427, EC 2.3.1.181). Catalysed by lipoyl(octanoyl) transferase: lipB (FM038_019020).
2. [Lipoyl-carrier protein E2]-N6-octanoyl-L-lysine <=> Enzyme N6-(dihydrolipoyl)lysine. [Lipoyl-carrier protein E2]-N6-octanoyl-L-lysine + [Fe-S] cluster scaffold protein carrying a [4Fe-4S]2+ cluster + 2 S-Adenosyl-L-methionine + 2 Reduced [2Fe-2S] ferredoxin + 8 H+ <=> Enzyme N6-(dihydrolipoyl)lysine + [Fe-S] cluster scaffold protein + 2 Hydrogen sulfide + 4 Fe2+ + 2 L-Methionine + 2 5'-Deoxyadenosine + 2 Oxidized [2Fe-2S] ferredoxin (R12423, EC 2.8.1.8). Catalysed by lipoyl synthase: lipA (FM038_019025).
3. From the substrate of step 1: Octanoyl-[acp] <=> [Glycine cleavage system H]-N6-octanoyl-L-lysine. Octanoyl-[acp] + Glycine cleavage system H <=> [Glycine cleavage system H]-N6-octanoyl-L-lysine + Acyl-carrier protein (R12428, EC 2.3.1.181). Catalysed by lipoyl(octanoyl) transferase: lipB.
4. [Glycine cleavage system H]-N6-octanoyl-L-lysine <=> Dihydrolipoylprotein. [Glycine cleavage system H]-N6-octanoyl-L-lysine + [Fe-S] cluster scaffold protein carrying a [4Fe-4S]2+ cluster + 2 S-Adenosyl-L-methionine + 2 Reduced [2Fe-2S] ferredoxin + 8 H+ <=> Dihydrolipoylprotein + [Fe-S] cluster scaffold protein + 2 Hydrogen sulfide + 4 Fe2+ + 2 L-Methionine + 2 5'-Deoxyadenosine + 2 Oxidized [2Fe-2S] ferredoxin (R12424, EC 2.8.1.8). Catalysed by lipoyl synthase: lipA.

Reaction sequence 54
1. Hydroxyproline <=> cis-4-Hydroxy-D-proline (R03296, EC 5.1.1.8). Catalysed by 4-hydroxyproline epimerase: FM038_25745.
2. cis-4-Hydroxy-D-proline <=> 1-Pyrroline-4-hydroxy-2-carboxylate. cis-4-Hydroxy-D-proline + Acceptor <=> 1-Pyrroline-4-hydroxy-2-carboxylate + Reduced acceptor (R11428, EC 1.5.99.-). Catalysed by D-hydroxyproline dehydrogenase: FM038_25730.
3. 1-Pyrroline-4-hydroxy-2-carboxylate <=> 2,5-Dioxopentanoate. 1-Pyrroline-4-hydroxy-2-carboxylate + H2O <=> 2,5-Dioxopentanoate + Ammonia (R02280, EC 3.5.4.22). Catalysed by 1-pyrroline-4-hydroxy-2-carboxylate deaminase: FM038_25720, FM038_25740.
4. 2,5-Dioxopentanoate <=> 2-Oxoglutarate. 2,5-Dioxopentanoate + NADP+ + H2O <=> 2-Oxoglutarate + NADPH + H+ (R00264, EC 1.2.1.26). Catalysed by 2,5-dioxopentanoate dehydrogenase: FM038_25750.

Reaction sequence 55
1. GMP <=> Guanosine. GMP + H2O <=> Guanosine + Orthophosphate (R01227, EC 3.1.3.5, 3.1.3.-). Catalysed by 5'-nucleotidase: FM038_016195; 5'-nucleotidase: FM038_014330; 5'/3'-nucleotidase: surE; 5'-nucleotidase / UDP-sugar diphosphatase: ushA; GMP/IMP 5'-nucleotidase: yrfG.
2. Guanosine <=> Guanine. Guanosine + Orthophosphate <=> Guanine + alpha-D-Ribose 1-phosphate (R02147, EC 2.4.2.1). Catalysed by purine-nucleoside phosphorylase: deoD; purine-nucleoside/S-methyl-5'-thioadenosine phosphorylase / adenosine deaminase: pgeF.
3. Guanine <=> Xanthine. Guanine + H2O <=> Xanthine + Ammonia (R01676, EC 3.5.4.3). Catalysed by guanine deaminase: guaD (FM038_011475), guaD (FM038_011655).
4. Xanthine <=> Urate. Reaction R02103 (xdhA, xdhB), as in step 7 of reaction sequence 30.

Reaction sequence 56
1. 1,6-Anhydro-N-acetyl-beta-muramate <=> N-Acetylmuramic acid 6-phosphate. ATP + 1,6-Anhydro-N-acetyl-beta-muramate + H2O <=> ADP + N-Acetylmuramic acid 6-phosphate (R12755, EC 2.7.1.170). Catalysed by anhydro-N-acetylmuramic acid kinase: FM038_005545.
2. N-Acetylmuramic acid 6-phosphate <=> N-Acetylmuramate. N-Acetylmuramic acid 6-phosphate + H2O <=> N-Acetylmuramate + Orthophosphate (R11785, EC 3.1.3.105). Catalysed by N-acetyl-D-muramate 6-phosphate phosphatase: FM038_012540.
3. N-Acetylmuramate <=> N-Acetylmuramic acid alpha-1-phosphate. N-Acetylmuramate + ATP <=> N-Acetylmuramic acid alpha-1-phosphate + ADP (R11024, EC 2.7.1.221). Catalysed by N-acetylmuramate 1-kinase: FM038_004860.
4. N-Acetylmuramic acid alpha-1-phosphate <=> UDP-N-acetylmuramate. N-Acetylmuramic acid alpha-1-phosphate + UTP <=> UDP-N-acetylmuramate + Diphosphate (R11025, EC 2.7.7.99). Catalysed by N-acetyl-alpha-D-muramate 1-phosphate uridylyltransferase: FM038_004865.

Reaction sequence 57
1. 3-Phospho-D-glycerate <=> 3-Phosphonooxypyruvate. 3-Phospho-D-glycerate + NAD+ <=> 3-Phosphonooxypyruvate + NADH + H+ (R01513, EC 1.1.1.95). Catalysed by D-3-phosphoglycerate dehydrogenase / 2-oxoglutarate reductase: serA (FM038_003665).
2. 3-Phosphonooxypyruvate <=> O-Phospho-L-serine. O-Phospho-L-serine + 2-Oxoglutarate <=> 3-Phosphonooxypyruvate + L-Glutamate (R04173, EC 2.6.1.52). Catalysed by phosphoserine aminotransferase: serC.
3. O-Phospho-L-serine <=> L-Serine. O-Phospho-L-serine + H2O <=> L-Serine + Orthophosphate (R00582, EC 3.1.3.3). Catalysed by phosphoserine phosphatase: serB (FM038_018445).

Reaction sequence 58
1. Chorismate <=> Prephenate (R01715, EC 5.4.99.5). Catalysed by chorismate mutase / prephenate dehydratase: FM038_006025; chorismate mutase / prephenate dehydrogenase: tyrA (FM038_006005).
2. Prephenate <=> Phenylpyruvate. Prephenate <=> Phenylpyruvate + H2O + CO2 (R01373, EC 4.2.1.51). Catalysed by chorismate mutase / prephenate dehydratase: FM038_006025.
3. Phenylpyruvate <=> L-Phenylalanine. L-Phenylalanine + 2-Oxoglutarate <=> Phenylpyruvate + L-Glutamate (R00694, EC 2.6.1.1, 2.6.1.57, 2.6.1.9). Catalysed by aspartate aminotransferase: FM038_012520; histidinol-phosphate aminotransferase: hisC; aromatic-amino-acid transaminase: FM038_012090.

Reaction sequence 59
1. L-Glutamate <=> L-Glutamyl 5-phosphate. ATP + L-Glutamate <=> ADP + L-Glutamyl 5-phosphate (R00239, EC 2.7.2.11). Catalysed by glutamate 5-kinase: proB (FM038_005930).
2. L-Glutamyl 5-phosphate <=> L-Glutamate 5-semialdehyde. L-Glutamate 5-semialdehyde + Orthophosphate + NADP+ <=> L-Glutamyl 5-phosphate + NADPH + H+ (R03313, EC 1.2.1.41). Catalysed by glutamate-5-semialdehyde dehydrogenase: FM038_005935.
3. L-Glutamate 5-semialdehyde <=> (S)-1-Pyrroline-5-carboxylate. L-Glutamate 5-semialdehyde <=> (S)-1-Pyrroline-5-carboxylate + H2O (R03314). Non-enzymatic.
4. (S)-1-Pyrroline-5-carboxylate <=> L-Proline. L-Proline + NADP+ <=> (S)-1-Pyrroline-5-carboxylate + NADPH + H+ (R01251, EC 1.5.1.2). Catalysed by pyrroline-5-carboxylate reductase: proC (FM038_006390).

Reaction sequence 60
1. Choline <=> Betaine aldehyde. Choline + Acceptor <=> Betaine aldehyde + Reduced acceptor (R01025, EC 1.1.99.1). Catalysed by choline dehydrogenase: betA (FM038_005625).
2. Betaine aldehyde <=> Betaine. Betaine aldehyde + NAD+ + H2O <=> Betaine + NADH + 2 H+ (R02565, EC 1.2.1.8). Catalysed by betaine-aldehyde dehydrogenase: betB (FM038_005630). Alternatively: Betaine aldehyde + NADP+ + H2O <=> Betaine + NADPH + 2 H+ (R02566, EC 1.2.1.8). Catalysed by betaine-aldehyde dehydrogenase: betB.

Reaction sequence 61
1. Phosphatidate <=> CDP-diacylglycerol. CTP + Phosphatidate <=> Diphosphate + CDP-diacylglycerol (R01799, EC 2.7.7.41). Catalysed by phosphatidate cytidylyltransferase: FM038_016845.
2. CDP-diacylglycerol <=> Phosphatidylserine. CDP-diacylglycerol + L-Serine <=> CMP + Phosphatidylserine (R01800, EC 2.7.8.8). Catalysed by CDP-diacylglycerol---serine O-phosphatidyltransferase: pssA (FM038_012450); CDP-diacylglycerol---serine O-phosphatidyltransferase: pssA (FM038_019070).
3. Phosphatidylserine <=> Phosphatidylethanolamine. Phosphatidylserine <=> Phosphatidylethanolamine + CO2 (R02055, EC 4.1.1.65). Catalysed by phosphatidylserine decarboxylase: asd (FM038_021340).

Reaction sequence 62
1. Carbamoyl phosphate + L-Ornithine <=> L-Citrulline. Carbamoyl phosphate + L-Ornithine <=> Orthophosphate + L-Citrulline (R01398, EC 2.1.3.3). Catalysed by ornithine carbamoyltransferase: FM038_023395.
2. L-Citrulline + L-Aspartate <=> N-(L-Arginino)succinate. ATP + L-Citrulline + L-Aspartate <=> AMP + Diphosphate + N-(L-Arginino)succinate (R01954, EC 6.3.4.5). Catalysed by argininosuccinate synthase: FM038_023390.
3. N-(L-Arginino)succinate <=> L-Arginine + Fumarate. N-(L-Arginino)succinate <=> Fumarate + L-Arginine (R01086, EC 4.3.2.1). Catalysed by argininosuccinate lyase: argH (FM038_023385).

Reaction sequence 63
1. L-Serine <=> O-Acetyl-L-serine. L-Serine + Acetyl-CoA <=> O-Acetyl-L-serine + CoA (R00586, EC 2.3.1.30). Catalysed by serine O-acetyltransferase: cysE (FM038_002280), cysE (FM038_014960).
2. O-Acetyl-L-serine + Hydrogen sulfide <=> L-Cysteine. O-Acetyl-L-serine + Hydrogen sulfide <=> L-Cysteine + Acetate (R00897, EC 2.5.1.47). Catalysed by cysteine synthase: FM038_011180, cysK (FM038_014695), FM038_022060.

Reaction sequence 64
1. L-Glutamate <=> gamma-L-Glutamyl-L-cysteine. ATP + L-Glutamate + L-Cysteine <=> ADP + Orthophosphate + gamma-L-Glutamyl-L-cysteine (R00894, EC 6.3.2.2). Catalysed by glutamate---cysteine ligase: gshA (FM038_017725).
2. gamma-L-Glutamyl-L-cysteine <=> Glutathione. ATP + gamma-L-Glutamyl-L-cysteine + Glycine <=> ADP + Orthophosphate + Glutathione (R00497, EC 6.3.2.3). Catalysed by glutathione synthase: gshB (FM038_003510), gshB (FM038_007870).

Reaction sequence 65
1. Acetyl-CoA <=> Acetyl phosphate. Acetyl-CoA + Orthophosphate <=> CoA + Acetyl phosphate (R00230, EC 2.3.1.8). Catalysed by phosphate acetyltransferase: pta (FM038_014820).
2. Acetyl phosphate <=> Acetate. ATP + Acetate <=> ADP + Acetyl phosphate (R00315, EC 2.7.2.1). Catalysed by acetate kinase: ackA (FM038_014815).

Reaction sequence 66
1. L-Proline <=> (S)-1-Pyrroline-5-carboxylate. L-Proline + Quinone <=> (S)-1-Pyrroline-5-carboxylate + Hydroquinone (R01253, EC 1.5.5.2). Catalysed by RHH-type transcriptional regulator, proline utilization regulon repressor / proline dehydrogenase / delta 1-pyrroline-5-carboxylate dehydrogenase: putA (FM038_020995).
2. (S)-1-Pyrroline-5-carboxylate <=> L-Glutamate 5-semialdehyde. L-Glutamate 5-semialdehyde <=> (S)-1-Pyrroline-5-carboxylate + H2O (R03314). Non-enzymatic.
3. L-Glutamate 5-semialdehyde <=> L-Glutamate. L-Glutamate 5-semialdehyde + NADP+ + H2O <=> L-Glutamate + NADPH + H+ (R13148, EC 1.2.1.88). Catalysed by RHH-type transcriptional regulator, proline utilization regulon repressor / proline dehydrogenase / delta 1-pyrroline-5-carboxylate dehydrogenase: putA.

Reaction sequence 67 (genes listed for only part of it)
1. CO2 + D-Ribulose 1,5-bisphosphate <=> 3-Phospho-D-glycerate. Reaction R00024. No gene is listed for this step.
2. 3-Phospho-D-glycerate <=> 3-Phospho-D-glyceroyl phosphate. Reaction R01512 (FM038_004400), as in step 4 of reaction sequence 19.
3. 3-Phospho-D-glyceroyl phosphate <=> D-Glyceraldehyde 3-phosphate. Reaction R01061 (FM038_012115, gap), as in step 5 of reaction sequence 19.
4. D-Glyceraldehyde 3-phosphate <=> Glycerone phosphate. Reaction R01015 (tpiA), as in step 6 of reaction sequence 19.
5. D-Glyceraldehyde 3-phosphate + Glycerone phosphate <=> D-Fructose 1,6-bisphosphate. Reaction R01068 (fba), as in step 7 of reaction sequence 19.
6. D-Fructose 1,6-bisphosphate <=> D-Fructose 6-phosphate. Reaction R00762 (FM038_004030), as in step 8 of reaction sequence 19.
7. D-Fructose 6-phosphate + D-Glyceraldehyde 3-phosphate <=> D-Erythrose 4-phosphate + D-Xylulose 5-phosphate. Reaction R01067 (tkt), as in step 8 of reaction sequence 5.
8. D-Erythrose 4-phosphate + Glycerone phosphate <=> Sedoheptulose 1,7-bisphosphate. Sedoheptulose 1,7-bisphosphate <=> Glycerone phosphate + D-Erythrose 4-phosphate (R01829, EC 4.1.2.13). Catalysed by fructose-bisphosphate aldolase, class II: fba.
9. From the product of step 7: D-Erythrose 4-phosphate + D-Fructose 6-phosphate <=> Sedoheptulose 7-phosphate + D-Glyceraldehyde 3-phosphate. Reaction R08575 (tal), as in step 7 of reaction sequence 5.
10. From the product of step 8: Sedoheptulose 1,7-bisphosphate <=> Sedoheptulose 7-phosphate. Reaction R01845. No gene is listed for this step.
11. Sedoheptulose 7-phosphate + D-Glyceraldehyde 3-phosphate <=> D-Ribose 5-phosphate + D-Xylulose 5-phosphate. Reaction R01641 (tkt), as in step 6 of reaction sequence 5.
12. D-Ribose 5-phosphate <=> D-Ribulose 5-phosphate. Reaction R01056 (rpiA), as in step 5 of reaction sequence 5.
13. From the product of step 11: D-Xylulose 5-phosphate <=> D-Ribulose 5-phosphate. Reaction R01529 (rpe), as in step 4 of reaction sequence 5.
14. D-Ribulose 5-phosphate <=> D-Ribulose 1,5-bisphosphate. ATP + D-Ribulose 5-phosphate <=> ADP + D-Ribulose 1,5-bisphosphate (R01523, EC 2.7.1.19). Catalysed by phosphoribulokinase: FM038_021160.

Reaction sequence 68 (genes listed for only part of it)
1. 5-Phospho-alpha-D-ribose 1-diphosphate + L-Glutamine <=> 5-Phosphoribosylamine. 5-Phosphoribosylamine + Diphosphate + L-Glutamate <=> L-Glutamine + 5-Phospho-alpha-D-ribose 1-diphosphate + H2O (R01072, EC 2.4.2.14). Catalysed by amidophosphoribosyltransferase: purF (FM038_008395).
2. 5-Phosphoribosylamine <=> 5'-Phosphoribosylglycinamide. ATP + 5-Phosphoribosylamine + Glycine <=> ADP + Orthophosphate + 5'-Phosphoribosylglycinamide (R04144, EC 6.3.4.13). Catalysed by phosphoribosylamine---glycine ligase: purD (FM038_002045).
3. 5'-Phosphoribosylglycinamide <=> 5'-Phosphoribosyl-N-formylglycinamide. 10-Formyltetrahydrofolate + 5'-Phosphoribosylglycinamide <=> Tetrahydrofolate + 5'-Phosphoribosyl-N-formylglycinamide (R04325, EC 2.1.2.2). Catalysed by phosphoribosylglycinamide formyltransferase 1: purN (FM038_014215). Alternatively: Formate + ATP + 5'-Phosphoribosylglycinamide <=> ADP + Orthophosphate + 5'-Phosphoribosyl-N-formylglycinamide (R06974, EC 6.3.1.21). Catalysed by phosphoribosylglycinamide formyltransferase 2: purT (FM038_004890).
4. 5'-Phosphoribosyl-N-formylglycinamide <=> 2-(Formamido)-N1-(5'-phosphoribosyl)acetamidine. ATP + 5'-Phosphoribosyl-N-formylglycinamide + L-Glutamine + H2O <=> ADP + Orthophosphate + 2-(Formamido)-N1-(5'-phosphoribosyl)acetamidine + L-Glutamate (R04463, EC 6.3.5.3). Catalysed by phosphoribosylformylglycinamidine synthase: purL (FM038_016110).
5. 2-(Formamido)-N1-(5'-phosphoribosyl)acetamidine <=> Aminoimidazole ribotide. ATP + 2-(Formamido)-N1-(5'-phosphoribosyl)acetamidine <=> ADP + Orthophosphate + Aminoimidazole ribotide (R04208, EC 6.3.3.1). Catalysed by phosphoribosylformylglycinamidine cyclo-ligase: purM (FM038_014210).
6. Aminoimidazole ribotide <=> 5-Carboxyamino-1-(5-phospho-D-ribosyl)imidazole. Reaction R07404. No gene is listed for this step.
7. 5-Carboxyamino-1-(5-phospho-D-ribosyl)imidazole <=> 1-(5-Phospho-D-ribosyl)-5-amino-4-imidazolecarboxylate (R07405, EC 5.4.99.18). Catalysed by 5-(carboxyamino)imidazole ribonucleotide mutase: purE (FM038_017675).
8. 1-(5-Phospho-D-ribosyl)-5-amino-4-imidazolecarboxylate <=> 1-(5'-Phosphoribosyl)-5-amino-4-(N-succinocarboxamide)-imidazole. ATP + 1-(5-Phospho-D-ribosyl)-5-amino-4-imidazolecarboxylate + L-Aspartate <=> ADP + Orthophosphate + 1-(5'-Phosphoribosyl)-5-amino-4-(N-succinocarboxamide)-imidazole (R04591, EC 6.3.2.6). Catalysed by phosphoribosylaminoimidazole-succinocarboxamide synthase: FM038_010340.
9. 1-(5'-Phosphoribosyl)-5-amino-4-(N-succinocarboxamide)-imidazole <=> 1-(5'-Phosphoribosyl)-5-amino-4-imidazolecarboxamide. 1-(5'-Phosphoribosyl)-5-amino-4-(N-succinocarboxamide)-imidazole <=> Fumarate + 1-(5'-Phosphoribosyl)-5-amino-4-imidazolecarboxamide (R04559, EC 4.3.2.2). Catalysed by adenylosuccinate lyase: purB.
10. 1-(5'-Phosphoribosyl)-5-amino-4-imidazolecarboxamide <=> 1-(5'-Phosphoribosyl)-5-formamido-4-imidazolecarboxamide. 10-Formyltetrahydrofolate + 1-(5'-Phosphoribosyl)-5-amino-4-imidazolecarboxamide <=> Tetrahydrofolate + 1-(5'-Phosphoribosyl)-5-formamido-4-imidazolecarboxamide (R04560, EC 2.1.2.3). Catalysed by phosphoribosylaminoimidazolecarboxamide formyltransferase / IMP cyclohydrolase: purH (FM038_002050).
11. 1-(5'-Phosphoribosyl)-5-formamido-4-imidazolecarboxamide <=> IMP. IMP + H2O <=> 1-(5'-Phosphoribosyl)-5-formamido-4-imidazolecarboxamide (R01127, EC 3.5.4.10). Catalysed by phosphoribosylaminoimidazolecarboxamide formyltransferase / IMP cyclohydrolase: purH.

Reaction sequence 69 (genes listed for only part of it)
1. Acetyl-CoA <=> Pyruvate. Reaction R01196 (nifJ), as in the alternative to steps 1-3 of reaction sequence 50. Alternatively: Reaction R10866 (nifJ), as in the alternative to steps 1-3 of reaction sequence 50.
2. Pyruvate <=> Phosphoenolpyruvate. ATP + Pyruvate + H2O <=> AMP + Phosphoenolpyruvate + Orthophosphate (R00199, EC 2.7.9.2). Catalysed by pyruvate, water dikinase: ppsA (FM038_013960).
3. Phosphoenolpyruvate <=> Oxaloacetate. Orthophosphate + Oxaloacetate <=> H2O + Phosphoenolpyruvate + CO2 (R00345, EC 4.1.1.31). Catalysed by phosphoenolpyruvate carboxylase: ppc (FM038_023415).
4. Oxaloacetate <=> (S)-Malate. Reaction R00342 (mdh), as in step 10 of reaction sequence 3.
5. (S)-Malate <=> Fumarate. Reaction R01082 (FM038_012820, FM038_021805), as in step 9 of reaction sequence 3.
6. Fumarate <=> Succinate. Reaction R02164 (FM038_002580, sdhA, FM038_009180, sdhC, sdhD, FM038_002585, FM038_002570, FM038_002575), as in step 8 of reaction sequence 3.
7. Succinate <=> Succinyl-CoA. Reaction R00405 (sucD, sucC), as in step 7 of reaction sequence 3.
8. Succinyl-CoA <=> 2-Oxoglutarate. Reaction R01197. No gene is listed for this step.
9. 2-Oxoglutarate <=> Isocitrate. Reaction R00267 (FM038_013890), as in step 3 of reaction sequence 3.
10. Isocitrate <=> cis-Aconitate. Reaction R01900 (acnB), as in step 2 of reaction sequence 3.
11. cis-Aconitate <=> Citrate. Reaction R01325 (acnB), as in step 2 of reaction sequence 3.
12. Citrate <=> (3S)-Citryl-CoA. Reaction R01322. No gene is listed for this step.
13. (3S)-Citryl-CoA <=> Oxaloacetate + Acetyl-CoA. Reaction R00354. No gene is listed for this step.

Reaction sequence 70 (genes listed for only part of it)
1. D-Glyceraldehyde 3-phosphate + Pyruvate <=> 1-Deoxy-D-xylulose 5-phosphate. Pyruvate + D-Glyceraldehyde 3-phosphate <=> 1-Deoxy-D-xylulose 5-phosphate + CO2 (R05636, EC 2.2.1.7). Catalysed by 1-deoxy-D-xylulose-5-phosphate synthase: dxs (FM038_018205).
2. 1-Deoxy-D-xylulose 5-phosphate <=> 2-C-Methyl-D-erythritol 4-phosphate. 2-C-Methyl-D-erythritol 4-phosphate + NADP+ <=> 1-Deoxy-D-xylulose 5-phosphate + NADPH + H+ (R05688, EC 1.1.1.267). Catalysed by 1-deoxy-D-xylulose-5-phosphate reductoisomerase: ispC (FM038_016840).
3. 2-C-Methyl-D-erythritol 4-phosphate <=> 4-(Cytidine 5'-diphospho)-2-C-methyl-D-erythritol. 2-C-Methyl-D-erythritol 4-phosphate + CTP <=> 4-(Cytidine 5'-diphospho)-2-C-methyl-D-erythritol + Diphosphate (R05633, EC 2.7.7.60). Catalysed by 2-C-methyl-D-erythritol 4-phosphate cytidylyltransferase: ispD (FM038_017890).
4. 4-(Cytidine 5'-diphospho)-2-C-methyl-D-erythritol <=> 2-Phospho-4-(cytidine 5'-diphospho)-2-C-methyl-D-erythritol. 4-(Cytidine 5'-diphospho)-2-C-methyl-D-erythritol + ATP <=> 2-Phospho-4-(cytidine 5'-diphospho)-2-C-methyl-D-erythritol + ADP (R05634, EC 2.7.1.148). Catalysed by 4-diphosphocytidyl-2-C-methyl-D-erythritol kinase: ispE (FM038_018825).
5. 2-Phospho-4-(cytidine 5'-diphospho)-2-C-methyl-D-erythritol <=> 2-C-Methyl-D-erythritol 2,4-cyclodiphosphate. 2-Phospho-4-(cytidine 5'-diphospho)-2-C-methyl-D-erythritol <=> 2-C-Methyl-D-erythritol 2,4-cyclodiphosphate + CMP (R05637, EC 4.6.1.12). Catalysed by 2-C-methyl-D-erythritol 2,4-cyclodiphosphate synthase: ispF (FM038_017885).
6. 2-C-Methyl-D-erythritol 2,4-cyclodiphosphate <=> 1-Hydroxy-2-methyl-2-butenyl 4-diphosphate. 2-C-Methyl-D-erythritol 2,4-cyclodiphosphate + 2 Reduced ferredoxin <=> 1-Hydroxy-2-methyl-2-butenyl 4-diphosphate + H2O + 2 Oxidized ferredoxin (R08689, EC 1.17.7.1). Catalysed by (E)-4-hydroxy-3-methylbut-2-enyl-diphosphate synthase: ispG (FM038_016170). Alternatively: 1-Hydroxy-2-methyl-2-butenyl 4-diphosphate + H2O + Oxidized flavodoxin <=> 2-C-Methyl-D-erythritol 2,4-cyclodiphosphate + Reduced flavodoxin (R10859, EC 1.17.7.3). Catalysed by (E)-4-hydroxy-3-methylbut-2-enyl-diphosphate synthase: ispG.
7. 1-Hydroxy-2-methyl-2-butenyl 4-diphosphate <=> Isopentenyl diphosphate. 1-Hydroxy-2-methyl-2-butenyl 4-diphosphate + 2 Reduced ferredoxin + 2 H+ <=> Isopentenyl diphosphate + 2 Oxidized ferredoxin + H2O (R05884, EC 1.17.7.4). Catalysed by 4-hydroxy-3-methylbut-2-en-1-yl diphosphate reductase: ispH (FM038_006185).
8. Isopentenyl diphosphate <=> Dimethylallyl diphosphate. Reaction R01123. No gene is listed for this step.

Reaction sequence 71 (genes listed for only part of it)
1. Malonyl-[acyl-carrier protein] <=> Malonyl-[acp] methyl ester. S-Adenosyl-L-methionine + Malonyl-[acyl-carrier protein] <=> S-Adenosyl-L-homocysteine + Malonyl-[acp] methyl ester (R09543, EC 2.1.1.197). Catalysed by malonyl-CoA O-methyltransferase: FM038_009310.
2. Malonyl-[acp] methyl ester <=> 3-Ketoglutaryl-[acp] methyl ester. Malonyl-[acp] methyl ester + Malonyl-[acyl-carrier protein] <=> 3-Ketoglutaryl-[acp] methyl ester + CO2 + Acyl-carrier protein (R10115, EC 2.3.1.179, 2.3.1.41). Catalysed by 3-oxoacyl-[acyl-carrier-protein] synthase I: fabB, FM038_023685; 3-oxoacyl-[acyl-carrier-protein] synthase II: fabF, FM038_023705.
3. 3-Ketoglutaryl-[acp] methyl ester <=> 3-Hydroxyglutaryl-[acp] methyl ester. 3-Ketoglutaryl-[acp] methyl ester + NADPH + H+ <=> 3-Hydroxyglutaryl-[acp] methyl ester + NADP+ (R10116, EC 1.1.1.100). Catalysed by 3-oxoacyl-[acyl-carrier protein] reductase: FM038_006945, fabG, FM038_023695.
4. 3-Hydroxyglutaryl-[acp] methyl ester <=> Enoylglutaryl-[acp] methyl ester. 3-Hydroxyglutaryl-[acp] methyl ester <=> Enoylglutaryl-[acp] methyl ester + H2O (R10117, EC 4.2.1.59). Catalysed by 3-hydroxyacyl-[acyl-carrier-protein] dehydratase: fabZ.
5. Enoylglutaryl-[acp] methyl ester <=> Glutaryl-[acp] methyl ester. Reaction R10118. No gene is listed for this step.
6. Glutaryl-[acp] methyl ester <=> 3-Ketopimeloyl-[acp] methyl ester. Glutaryl-[acp] methyl ester + Malonyl-[acyl-carrier protein] <=> 3-Ketopimeloyl-[acp] methyl ester + CO2 + Acyl-carrier protein (R10119, EC 2.3.1.179, 2.3.1.41). Catalysed by 3-oxoacyl-[acyl-carrier-protein] synthase I: fabB, FM038_023685; 3-oxoacyl-[acyl-carrier-protein] synthase II: fabF, FM038_023705.
7. 3-Ketopimeloyl-[acp] methyl ester <=> 3-Hydroxypimeloyl-[acp] methyl ester. 3-Ketopimeloyl-[acp] methyl ester + NADPH + H+ <=> 3-Hydroxypimeloyl-[acp] methyl ester + NADP+ (R10120, EC 1.1.1.100). Catalysed by 3-oxoacyl-[acyl-carrier protein] reductase: FM038_006945, fabG, FM038_023695.
8. 3-Hydroxypimeloyl-[acp] methyl ester <=> Enoylpimeloyl-[acp] methyl ester. 3-Hydroxypimeloyl-[acp] methyl ester <=> Enoylpimeloyl-[acp] methyl ester + H2O (R10121, EC 4.2.1.59). Catalysed by 3-hydroxyacyl-[acyl-carrier-protein] dehydratase: fabZ.
9. Enoylpimeloyl-[acp] methyl ester <=> Pimeloyl-[acyl-carrier protein] methyl ester. Reaction R10122. No gene is listed for this step.
10. Pimeloyl-[acyl-carrier protein] methyl ester <=> Pimeloyl-[acyl-carrier protein]. Pimeloyl-[acyl-carrier protein] methyl ester + H2O <=> Pimeloyl-[acyl-carrier protein] + Methanol (R09725, EC 3.1.1.85). Catalysed by pimeloyl-[acyl-carrier protein] methyl ester esterase: bioH (FM038_000955).

Reaction sequence 72 (genes listed for only part of it)
1. Glycine <=> L-Serine. Reaction R00945 (FM038_017990), as in step 1 of reaction sequence 42.
2. L-Serine <=> Hydroxypyruvate. L-Serine + Glyoxylate <=> Hydroxypyruvate + Glycine (R00588, EC 2.6.1.45). Catalysed by alanine-glyoxylate transaminase / serine-glyoxylate transaminase / serine-pyruvate transaminase: FM038_002330, FM038_011540.
3. Hydroxypyruvate <=> D-Glycerate. D-Glycerate + NAD+ <=> Hydroxypyruvate + NADH + H+ (R01388, EC 1.1.1.29). Catalysed by glycerate dehydrogenase: FM038_004880.
4. D-Glycerate <=> 2-Phospho-D-glycerate. D-Glycerate + ATP <=> 2-Phospho-D-glycerate + ADP (R08572, EC 2.7.1.165). Catalysed by glycerate 2-kinase: FM038_007380.
5. 2-Phospho-D-glycerate <=> Phosphoenolpyruvate. Reaction R00658 (eno), as in step 2 of reaction sequence 19.
6. Phosphoenolpyruvate <=> Oxaloacetate. Reaction R00345 (ppc), as in step 3 of reaction sequence 69.
7. Oxaloacetate <=> (S)-Malate. Reaction R00342 (mdh), as in step 10 of reaction sequence 3.
8. (S)-Malate <=> L-Malyl-CoA. Reaction R01256. No gene is listed for this step.
9. L-Malyl-CoA <=> Glyoxylate. Reaction R00473. No gene is listed for this step.
10. Glyoxylate <=> Glycine. Reaction R00588 (FM038_002330, FM038_011540), as in step 2 of reaction sequence 72.

Reaction sequence 73 (genes listed for only part of it)
1. L-Methionine <=> S-Adenosyl-L-methionine. Orthophosphate + Diphosphate + S-Adenosyl-L-methionine <=> ATP + L-Methionine + H2O (R00177, EC 2.5.1.6). Catalysed by S-adenosylmethionine synthetase: FM038_002870, metK (FM038_004385).
2. S-Adenosyl-L-methionine <=> S-Adenosylmethioninamine. Reaction R00178 (FM038_010220), as in step 3 of reaction sequence 40.
3. S-Adenosylmethioninamine <=> 5'-Methylthioadenosine. Reaction R01920 (FM038_020945), as in step 4 of reaction sequence 40.
4. 5'-Methylthioadenosine <=> 5-Methylthio-D-ribose. 5'-Methylthioadenosine + H2O <=> Adenine + 5-Methylthio-D-ribose (R01401, EC 3.2.2.9). Catalysed by adenosylhomocysteine nucleosidase: mtnN (FM038_005585).
5. 5-Methylthio-D-ribose <=> S-Methyl-5-thio-D-ribose 1-phosphate. Reaction R04143. No gene is listed for this step.
* Alternative to steps 4-5: 5'-Methylthioadenosine <=> S-Methyl-5-thio-D-ribose 1-phosphate. 5'-Methylthioadenosine + Orthophosphate <=> Adenine + S-Methyl-5-thio-D-ribose 1-phosphate (R01402, EC 2.4.2.28). Catalysed by purine-nucleoside/S-methyl-5'-thioadenosine phosphorylase / adenosine deaminase: pgeF.
6. S-Methyl-5-thio-D-ribose 1-phosphate <=> S-Methyl-5-thio-D-ribulose 1-phosphate. Reaction R04420. No gene is listed for this step.
7. S-Methyl-5-thio-D-ribulose 1-phosphate <=> 2,3-Diketo-5-methylthiopentyl-1-phosphate. Reaction R07392. No gene is listed for this step.
8. 2,3-Diketo-5-methylthiopentyl-1-phosphate <=> 2-Hydroxy-3-keto-5-methylthiopentenyl-1-phosphate. Reaction R07393. No gene is listed for this step.
9. 2-Hydroxy-3-keto-5-methylthiopentenyl-1-phosphate <=> 1,2-Dihydroxy-5-(methylthio)pent-1-en-3-one. Reaction R07394. No gene is listed for this step.
* Alternative to steps 8-9: 2,3-Diketo-5-methylthiopentyl-1-phosphate <=> 1,2-Dihydroxy-5-(methylthio)pent-1-en-3-one. 2,3-Diketo-5-methylthiopentyl-1-phosphate + H2O <=> 1,2-Dihydroxy-5-(methylthio)pent-1-en-3-one + Orthophosphate (R07395, EC 3.1.3.77). Catalysed by enolase-phosphatase E1: mtnC (FM038_024825).
10. 1,2-Dihydroxy-5-(methylthio)pent-1-en-3-one <=> 4-Methylthio-2-oxobutanoic acid. Reaction R07364. No gene is listed for this step.
11. 4-Methylthio-2-oxobutanoic acid <=> L-Methionine. 4-Methylthio-2-oxobutanoic acid + L-Glutamate <=> L-Methionine + 2-Oxoglutarate (R07396, EC 2.6.1.57). Catalysed by aromatic-amino-acid transaminase: FM038_012090.

Reaction sequence 74 (genes listed for only part of it)
1. D-Ribulose 1,5-bisphosphate <=> 2-Phosphoglycolate + 3-Phospho-D-glycerate. Reaction R03140. No gene is listed for this step.
2. 2-Phosphoglycolate <=> Glycolate. 2-Phosphoglycolate + H2O <=> Glycolate + Orthophosphate (R01334, EC 3.1.3.18). Catalysed by phosphoglycolate phosphatase: FM038_010100, FM038_023310.
3. Glycolate + Oxygen <=> Glyoxylate + Hydrogen peroxide. Reaction R00475. No gene is listed for this step.
4. Hydrogen peroxide => Oxygen. 2 Hydrogen peroxide <=> Oxygen + 2 H2O (R00009, EC 1.11.1.6). Catalysed by catalase: FM038_001420, katB (FM038_003705).

The pathway described above: Metabolic pathways - Shewanella eurypsychrophilus
KEGG pathway seur01100
